# Nitrogen cycle - Pseudaeromonas aegiceratis
KEGG pathway pagi01310
Organism: Pseudaeromonas aegiceratis (Prokaryotes > Bacteria > other Gammaproteobacteria > Pseudaeromonas)
Derived from the reference map by orthology, which does not show that the pathway is active here.
Class: Pathway map

## Assimilatory nitrate reduction, nitrate => ammonia (module M00531, partly present)
1) Nitrate => Nitrite. Nitrite + Acceptor + H2O <=> Nitrate + Reduced acceptor (R00798, EC 1.7.99.-). Catalysed by assimilatory nitrate reductase catalytic subunit: ABHF91_04050.
2) Nitrite => Ammonia. Ammonia + 3 NAD+ + 2 H2O <=> Nitrite + 3 NADH + 3 H+ (R00787, EC 1.7.1.15). Catalysed by nitrite reductase (NADH) large subunit: nirB (ABHF91_04085); nitrite reductase (NADH) small subunit: nirD (ABHF91_04090).

## Further reactions
- Nitrogen => Ammonia. 16 ATP + Nitrogen + 8 Reduced ferredoxin + 8 H+ + 16 H2O <=> 16 Orthophosphate + 16 ADP + 8 Oxidized ferredoxin + 2 Ammonia + Hydrogen (R05185, EC 1.18.6.1). Catalysed by nitrogenase delta subunit: anfG (ABHF91_14635); nitrogenase molybdenum-iron protein alpha chain: nifD (ABHF91_05575), anfD (ABHF91_14640); nitrogenase iron protein NifH: nifH (ABHF91_05570), nifH (ABHF91_14645); nitrogenase molybdenum-iron protein beta chain: nifK (ABHF91_05580), anfK (ABHF91_14630).

## Modules complete in this genome
- Nitrogen fixation, nitrogen => ammonia (M00175)
